ROS detoxification in Bacteroides eggerthii 1_2_48FAA
Subsystem of AGORA 1.03 Bacteroides eggerthii 1_2_48FAA, a genome-scale metabolic model of Bacteroides eggerthii 1_2_48FAA. It holds 3 reactions and 4 genes.

1. Superoxide Dismutase (SPODM), EC 1.15.1.1
   2 H+ + 2 superoxide -> Hydrogen peroxide + O2  (cytosol)
   Genes: 665953.3.peg.2615

2. hydrogen peroxide reductase (thioredoxin) (THIORDXi), EC 1.11.1.15, 1.11.1.16
   Hydrogen peroxide + Reduced thioredoxin -> 2 H2O + Oxidized thioredoxin  (cytosol)
   Genes: 665953.3.peg.1494 or 665953.3.peg.233

3. Hydrogen-Peroxide:Hydrogen-Peroxide Oxidoreductase Ec:1.11.1.6 (r0010)
   2 Hydrogen peroxide -> 2 H2O + O2  (cytosol)
   Genes: 665953.3.peg.3499

Genes: 665953.3.peg.2615, 665953.3.peg.1494, 665953.3.peg.233, 665953.3.peg.3499